Murein Recycling in Escherichia coli str. K-12 substr. MG1655
Subsystem of acetateaerobicNH4 (SBRG/MetPath), a genome-scale metabolic model of Escherichia coli str. K-12 substr. MG1655. It holds 38 reactions and 29 genes.

reaction | equation | compartment | EC | gene rule | PMID
D-alanine-D-alanine dipeptidase | D-Alanyl-D-alanine + H2O => 2 D-Alanine | cytosol | 3.4.13.22 | ddpX [b1488] | -
Murein D,D-endopeptidase (murein3px4p) (periplasm) | H2O + Two disacharide linked murein units, tripeptide crosslinked tetrapeptide (A2pm->D-ala) (middle of chain) => Two linked disacharide tetrapeptide and tripeptide murein units (uncrosslinked, middle of chain) | periplasm | - | dacB [b3182] or mepA [b2328] or pbpG [b2134] | -
Murein lytic transglycosylase (murein4p3p) (periplasm) | Two linked disacharide tetrapeptide and tripeptide murein units (uncrosslinked, middle of chain) => N-Acetyl-D-glucosamine(anhydrous)N-Acetylmuramyl-tripeptide + N-Acetyl-D-glucosamine(anhydrous)N-Acetylmuramyl-tetrapeptide | periplasm | - | emtA [b1193] or mltF [b2558] or mltC [b2963] or slt [b4392] or mltA [b2813] or mltB [b2701] | -
N-Acetyl-D-glucosamine(anhydrous)N-Acetylmuramyl-tripeptide amidase (periplasm) | N-Acetyl-D-glucosamine(anhydrous)N-Acetylmuramyl-tripeptide + H2O => L-alanine-D-glutamate-meso-2,6-diaminoheptanedioate + N-Acetyl-D-glucosamine(anhydrous)N-Acetylmuramic acid | periplasm | - | amiA [b2435] or amiC [b2817] or amiB [b4169] | -
Tripeptide (LalaDgluMdap) transport via ABC system (periplasm) | ATP [cytosol] + H2O [cytosol] + L-alanine-D-glutamate-meso-2,6-diaminoheptanedioate [periplasm] => L-alanine-D-glutamate-meso-2,6-diaminoheptanedioate [cytosol] + ADP [cytosol] + H+ [cytosol] + Phosphate [cytosol] | several | - | mppA [b1329] and oppB [b1244] and oppC [b1245] and oppD [b1246] and oppF [b1247] | -
L-alanyl-gamma-D-glutamyl-meso-diaminopimelate hydrolase | L-alanine-D-glutamate-meso-2,6-diaminoheptanedioate + H2O => Meso-2,6-Diaminoheptanedioate + L-alanine-D-glutamate | cytosol | - | mpaA [b1326] | -
L-alanyl-gamma-glutamate epimerase | L-alanine-D-glutamate <=> L-alanine-L-glutamate | cytosol | 5.1.1.20 | ycjG [b1325] | -
L-alanyl-gamma-L-glutamate peptidase | L-alanine-L-glutamate + H2O => L-Alanine + L-Glutamate | cytosol | 3.4.13.18 | pepD [b0237] | -
UDP-N-acetylmuramate:L-alanyl-gamma-D-glutamyl-meso-diaminopimelate ligase | L-alanine-D-glutamate-meso-2,6-diaminoheptanedioate + ATP + UDP-N-acetylmuramate => ADP + H+ + Phosphate + UDP-N-acetylmuramoyl-L-alanyl-D-gamma-glutamyl-meso-2,6-diaminopimelate | cytosol | - | mpl [b4233] | -
GlcNAc-anhMurNAc transport in via proton symport (periplasm) | N-Acetyl-D-glucosamine(anhydrous)N-Acetylmuramic acid [periplasm] + H+ [periplasm] => N-Acetyl-D-glucosamine(anhydrous)N-Acetylmuramic acid [cytosol] + H+ [cytosol] | several | - | ampG [b0433] | -
N-Acetyl-D-glucosamine(anhydrous)N-Acetylmuramyl beta -1,4-N-acetylglucosaminidase | N-Acetyl-D-glucosamine(anhydrous)N-Acetylmuramic acid + H2O => N-Acetyl-D-glucosamine + 1,6-anhydrous-N-Acetylmuramate | cytosol | - | nagZ [b1107] | -
N-acetylglucosamine kinase | N-Acetyl-D-glucosamine + ATP => N-Acetyl-D-glucosamine 6-phosphate + ADP + H+ | cytosol | 2.7.1.59 | nagK [b1119] | -
1,6-anhydrous-N-Acetylmuramate kinase | 1,6-anhydrous-N-Acetylmuramate + ATP + H2O => N-acetylmuramate 6-phosphate + ADP + H+ | cytosol | - | anmK [b1640] | -
GlcNAc-anhMurNAc tripeptide transport in via proton symport (periplasm) | N-Acetyl-D-glucosamine(anhydrous)N-Acetylmuramyl-tripeptide [periplasm] + H+ [periplasm] => N-Acetyl-D-glucosamine(anhydrous)N-Acetylmuramyl-tripeptide [cytosol] + H+ [cytosol] | several | - | ampG [b0433] | -
N-Acetyl-D-glucosamine(anhydrous)N-Acetylmuramyl-tripeptide amidase | N-Acetyl-D-glucosamine(anhydrous)N-Acetylmuramyl-tripeptide + H2O => L-alanine-D-glutamate-meso-2,6-diaminoheptanedioate + N-Acetyl-D-glucosamine(anhydrous)N-Acetylmuramic acid | cytosol | - | ampD [b0110] | -
N-Acetyl-D-glucosamine(anhydrous)N-Acetylmuramyl-tripeptide beta -1,4-N-acetylglucosaminidase | N-Acetyl-D-glucosamine(anhydrous)N-Acetylmuramyl-tripeptide + H2O => N-Acetyl-D-glucosamine + 1,6-anhydrous-N-Acetylmuramyl-tripeptide | cytosol | - | nagZ [b1107] | -
Anhydrous-N-Acetylmuramyl-tripeptide amidase | 1,6-anhydrous-N-Acetylmuramyl-tripeptide + H2O => L-alanine-D-glutamate-meso-2,6-diaminoheptanedioate + 1,6-anhydrous-N-Acetylmuramate | cytosol | - | ampD [b0110] | -
N-Acetyl-D-glucosamine(anhydrous)N-Acetylmuramyl-tetrapeptide amidase (periplasm) | N-Acetyl-D-glucosamine(anhydrous)N-Acetylmuramyl-tetrapeptide + H2O => L-alanine-D-glutamate-meso-2,6-diaminoheptanedioate-D-alanine + N-Acetyl-D-glucosamine(anhydrous)N-Acetylmuramic acid | periplasm | - | amiA [b2435] or amiC [b2817] or amiB [b4169] | -
Tetrapeptide L,D-carboxypeptidase (periplasm) | L-alanine-D-glutamate-meso-2,6-diaminoheptanedioate-D-alanine + H2O => L-alanine-D-glutamate-meso-2,6-diaminoheptanedioate + D-Alanine | periplasm | - | - | -
Tetrapeptide (LalaDgluMdapDala) transport via ABC system (periplasm) | ATP [cytosol] + H2O [cytosol] + L-alanine-D-glutamate-meso-2,6-diaminoheptanedioate-D-alanine [periplasm] => L-alanine-D-glutamate-meso-2,6-diaminoheptanedioate-D-alanine [cytosol] + ADP [cytosol] + H+ [cytosol] + Phosphate [cytosol] | several | - | oppA [b1243] and oppB [b1244] and oppC [b1245] and oppD [b1246] and oppF [b1247] | -
Tetrapeptide L,D-carboxypeptidase | L-alanine-D-glutamate-meso-2,6-diaminoheptanedioate-D-alanine + H2O => L-alanine-D-glutamate-meso-2,6-diaminoheptanedioate + D-Alanine | cytosol | - | ldcA [b1192] | -
UDP-N-acetylmuramate:L-alanyl-gamma-D-glutamyl-meso-diaminopimelate-D-alanine ligase | L-alanine-D-glutamate-meso-2,6-diaminoheptanedioate-D-alanine + ATP + UDP-N-acetylmuramate => ADP + H+ + Phosphate + UDP-N-acetylmuramoyl-L-alanyl-D-gamma-glutamyl-meso-2,6-diaminopimelate-D-alanine | cytosol | - | mpl [b4233] | -
UDP-N-acetylmuramoyl-L-alanyl-D-gamma-glutamyl-meso-2,6-diaminopimelate-D-alanine L,D-carboxypeptidase | H2O + UDP-N-acetylmuramoyl-L-alanyl-D-gamma-glutamyl-meso-2,6-diaminopimelate-D-alanine => D-Alanine + UDP-N-acetylmuramoyl-L-alanyl-D-gamma-glutamyl-meso-2,6-diaminopimelate | cytosol | - | ldcA [b1192] | -
N-Acetyl-D-glucosamine(anhydrous)N-Acetylmuramyl-tetrapeptide L,D-carboxypeptidase (periplasmic) | N-Acetyl-D-glucosamine(anhydrous)N-Acetylmuramyl-tetrapeptide + H2O => D-Alanine + N-Acetyl-D-glucosamine(anhydrous)N-Acetylmuramyl-tripeptide | periplasm | - | - | -
GlcNAc-anhMurNAc tetrapeptide transport in via proton symport (periplasm) | N-Acetyl-D-glucosamine(anhydrous)N-Acetylmuramyl-tetrapeptide [periplasm] + H+ [periplasm] => N-Acetyl-D-glucosamine(anhydrous)N-Acetylmuramyl-tetrapeptide [cytosol] + H+ [cytosol] | several | - | ampG [b0433] | -
N-Acetyl-D-glucosamine(anhydrous)N-Acetylmuramyl-tetrapeptide amidase | N-Acetyl-D-glucosamine(anhydrous)N-Acetylmuramyl-tetrapeptide + H2O => L-alanine-D-glutamate-meso-2,6-diaminoheptanedioate-D-alanine + N-Acetyl-D-glucosamine(anhydrous)N-Acetylmuramic acid | cytosol | - | ampD [b0110] | -
N-Acetyl-D-glucosamine(anhydrous)N-Acetylmuramyl-tetrapeptide L,D-carboxypeptidase | N-Acetyl-D-glucosamine(anhydrous)N-Acetylmuramyl-tetrapeptide + H2O => D-Alanine + N-Acetyl-D-glucosamine(anhydrous)N-Acetylmuramyl-tripeptide | cytosol | - | ldcA [b1192] | -
N-Acetyl-D-glucosamine(anhydrous)N-Acetylmuramyl-tetrapeptide beta -1,4-N-acetylglucosaminidase | N-Acetyl-D-glucosamine(anhydrous)N-Acetylmuramyl-tetrapeptide + H2O => N-Acetyl-D-glucosamine + 1,6-anhydrous-N-Acetylmuramyl-tetrapeptide | cytosol | - | nagZ [b1107] | -
Anhydrous-N-Acetylmuramyl-tetrapeptide amidase | 1,6-anhydrous-N-Acetylmuramyl-tetrapeptide + H2O => L-alanine-D-glutamate-meso-2,6-diaminoheptanedioate-D-alanine + 1,6-anhydrous-N-Acetylmuramate | cytosol | - | ampD [b0110] | -
Anhydrous-N-Acetylmuramyl-tetrapeptide L,D-carboxypeptidase | 1,6-anhydrous-N-Acetylmuramyl-tetrapeptide + H2O => D-Alanine + 1,6-anhydrous-N-Acetylmuramyl-tripeptide | cytosol | - | ldcA [b1192] | -
Murein D,D-endopeptidase (murein5px4p) (periplasm) | H2O + Two disacharide linked murein units, pentapeptide crosslinked tetrapeptide (A2pm->D-ala) (middle of chain) => Two linked disacharide pentapeptide and tetrapeptide murein units (uncrosslinked, middle of chain) | periplasm | - | dacB [b3182] or mepA [b2328] or pbpG [b2134] | -
Murein D,D-endopeptidase (murein4px4px4p) (periplasm) | H2O + Three disacharide linked murein units (tetrapeptide crosslinked tetrapeptide (A2pm->D-ala) & tetrapeptide corsslinked tetrapeptide (A2pm->D-ala)) (middle of chain) => Three disacharide linked murein units (tetrapeptide crosslinked tetrapeptide (A2pm->D-ala), one uncrosslinked tetrapaptide) (middle of chain) | periplasm | - | dacB [b3182] or mepA [b2328] or pbpG [b2134] | -
Murein lytic transglycosylase (murein4px4p4p) (periplasm) | Three disacharide linked murein units (tetrapeptide crosslinked tetrapeptide (A2pm->D-ala), one uncrosslinked tetrapaptide) (middle of chain) => N-Acetyl-D-glucosamine(anhydrous)N-Acetylmuramyl-tetrapeptide + Two disacharide linked murein units, tetrapeptide corsslinked tetrapeptide (A2pm->D-ala) (middle of chain) | periplasm | - | mltB [b2701] or emtA [b1193] or mltC [b2963] or mltF [b2558] or slt [b4392] or mltA [b2813] | -
Murein D,D-endopeptidase (murein4px4p) (periplasm) | H2O + Two disacharide linked murein units, tetrapeptide corsslinked tetrapeptide (A2pm->D-ala) (middle of chain) => Two linked disacharide tetrapeptide murein units (uncrosslinked, middle of chain) | periplasm | - | dacB [b3182] or mepA [b2328] or pbpG [b2134] | -
Murein lytic transglycosylase (murein4p4p) (periplasm) | Two linked disacharide tetrapeptide murein units (uncrosslinked, middle of chain) => 2 N-Acetyl-D-glucosamine(anhydrous)N-Acetylmuramyl-tetrapeptide | periplasm | - | mltF [b2558] or mltC [b2963] or slt [b4392] or mltA [b2813] or mltB [b2701] or emtA [b1193] | -
Murein L,D-endopeptidase (murein3px3p) (periplasm) | H2O + Two disacharide linked murein units, tripeptide crosslinked tripeptide (A2pm->A2pm) (middle of chain) => Two linked disacharide tripeptide murein units (uncrosslinked, middle of chain) | periplasm | - | - | -
Murein lytic transglycosylase (murein3p3p) (periplasm) | Two linked disacharide tripeptide murein units (uncrosslinked, middle of chain) => 2 N-Acetyl-D-glucosamine(anhydrous)N-Acetylmuramyl-tripeptide | periplasm | - | emtA [b1193] or mltC [b2963] or mltF [b2558] or slt [b4392] or mltA [b2813] or mltB [b2701] | -
Murein L,D-endopeptidase (murein5px3p) (periplasm) | H2O + Two disacharide linked murein units, pentapeptide corsslinked tripeptide (A2pm->A2pm) (middle of chain) => Two linked disacharide pentapeptide and tripeptide murein units (uncrosslinked, middle of chain) | periplasm | - | - | -